Fructose and mannose metabolism in Acinetobacter baumannii NIPH 1669
Subsystem of AGORA2 Acinetobacter baumannii NIPH 1669, a genome-scale metabolic model of Acinetobacter baumannii NIPH 1669, version 2.01. It holds 3 reactions and 4 genes.

1. D-Fructose 1-Phosphate D-Glyceraldehyde-3-Phosphate-Lyase (FBA2), EC 4.1.2.13
   D-Fructose 1-phosphate <-> Dihydroxyacetone phosphate + D-Glyceraldehyde  (cytosol)
   Genes: F983_RS13870
   Rhea 30854; KEGG R02568; MetaNetX MNXR99460

2. Phosphomannomutase (PMANM), EC 5.4.2.8
   D-Mannose 1-phosphate <-> D-Mannose 6-phosphate  (cytosol)
   Genes: F983_RS21615 or F983_RS17815
   Rhea 11143; KEGG R01818; MetaNetX MNXR101729

3. Mannose-6-Phosphate Isomerase (MAN6PI), EC 5.3.1.8
   D-Mannose 6-phosphate <-> D-Fructose 6-phosphate  (cytosol)
   Genes: F983_RS17465
   KEGG R01819; MetaNetX MNXR101382